One subsystem of EMBL GEMs Bilophila wadsworthia ATCC 49260, a genome-scale metabolic model of Bilophila wadsworthia ATCC 49260: 125 reactions and 92 genes.
The model file names no subsystems; reactions are grouped by the subsystem or pathway that their identifiers have in BiGG, VMH, KEGG or MetaCyc, so a group may be only a fragment of its pathway.

- 1,2-Diacyl-sn-glycerol (dihexadec-9-enoyl, n-C16:1) [periplasm] → 1,2-Diacyl-sn-glycerol (dihexadec-9-enoyl, n-C16:1) [cytosol]. 1,2 diacylglycerol transport via flipping (periplasm to cytoplasm, n-C16:1), no gene assigned.
- 2,3-diaminopropionate [periplasm] + H+ [periplasm] → 2,3-diaminopropionate [cytosol] + H+ [cytosol]. 2,3-diaminopropionate transport in via proton symport, no gene assigned.
- H+ [periplasm] + 4-Hydroxyphenylacetate [periplasm] → H+ [cytosol] + 4-Hydroxyphenylacetate [cytosol]. 4 hydroxyphenylacetate transport in via proton symport periplasm, encoded by WCP94_RS03030 or WP_029435081.1.
- Acetate [periplasm] + H+ [periplasm] ⇌ Acetate [cytosol] + H+ [cytosol]. Acetate reversible transport via proton symport (periplasm), encoded by WP_029436979.1.
- Adenine [periplasm] + H+ [periplasm] ⇌ Adenine [cytosol] + H+ [cytosol]. Adenine transport via proton symport (reversible) (periplasm), encoded by WP_005028773.1.
- ATP [cytosol] + H2O [cytosol] + L-Alanine [periplasm] → ADP [cytosol] + L-Alanine [cytosol] + H+ [cytosol] + Phosphate [cytosol]. L-alanine transport via ABC system (periplasm), encoded by (WCP94_RS08200 and WCP94_RS08215 and WP_029436088.1 and WP_029436089.1 and WP_029436090.1) or (WCP94_RS08215 and WCP94_RS08505 and WP_029436088.1 and WP_029436089.1 and WP_029436090.1).
- ATP [cytosol] + H2O [cytosol] + D-Alanyl-D-alanine [periplasm] → ADP [cytosol] + D-Alanyl-D-alanine [cytosol] + H+ [cytosol] + Phosphate [cytosol]. D-alanyl-D-alanine (DalaDala) transport via ABC system (periplasm), encoded by WCP94_RS14920 and WP_029434372.1 and WP_029434374.1 and WP_029434375.1 and WP_029437064.1.
- L-Arabinose [cytosol] + H+ [periplasm] → H+ [cytosol] + L-Arabinose [periplasm]. L-arabinose transport via proton antiport (periplasm), encoded by WP_029435088.1.
- Arsenite [cytosol] + Sodium [periplasm] → Sodium [cytosol] + Arsenite [periplasm]. Arsenite transporter via sodium antiport (periplasm), no gene assigned.
- H+ [periplasm] + Arsenate [periplasm] ⇌ Arsenate [cytosol] + H+ [cytosol]. Arsenate reversible transport via symport (periplasm), encoded by WCP94_RS06670.
- L-Aspartate [periplasm] + 2 H+ [periplasm] → L-Aspartate [cytosol] + 2 H+ [cytosol]. Aspartate transport via proton symport (2 H) (periplasm), encoded by WP_029436979.1.
- L-Aspartate [periplasm] + H+ [periplasm] → L-Aspartate [cytosol] + H+ [cytosol]. L-aspartate transport in via proton symport (periplasm), encoded by WP_016360843.1.
- H+ [periplasm] + Butanol [periplasm] ⇌ H+ [cytosol] + Butanol [cytosol]. Butanol transport via proton symport (periplasm), no gene assigned.
- ATP [cytosol] + H2O [cytosol] + Butanesulfonate [periplasm] → ADP [cytosol] + Butanesulfonate [cytosol] + H+ [cytosol] + Phosphate [cytosol]. Butanesulfonate transport via ABC system (periplasm), encoded by (WP_005024825.1 and WP_029434474.1 and WP_029434594.1) or (WP_016360748.1 and WP_029434424.1 and WP_029434594.1) or (WP_029434424.1 and WP_029434474.1 and WP_029434594.1) or (WP_029436306.1 and WP_029436307.1 and WP_034506625.1).
- H+ [periplasm] + Benzoate [periplasm] → H+ [cytosol] + Benzoate [cytosol]. Benzoate transport in via proton symport (periplasm), encoded by WP_029435568.1 or WP_029436979.1.
- ATP [cytosol] + H2O [cytosol] + Cys-Gly [periplasm] → ADP [cytosol] + Cys-Gly [cytosol] + H+ [cytosol] + Phosphate [cytosol]. L-Cysteinylglycine (Cys-Gly) transport via ABC system (periplasm), encoded by WCP94_RS14920 and WP_029434372.1 and WP_029434374.1 and WP_029434375.1 and WP_029437064.1.
- Choline [periplasm] + H+ [periplasm] → Choline [cytosol] + H+ [cytosol]. Choline transport via proton symport (periplasm), encoded by WP_029434955.1.
- CO2 [periplasm] ⇌ CO2 [cytosol]. CO2 transporter via diffusion (periplasm), spontaneous (no gene).
- D-Alanine [periplasm] + H+ [periplasm] → D-Alanine [cytosol] + H+ [cytosol]. D-alanine transport in via proton symport (periplasm), no gene assigned.
- H+ [periplasm] + D-Lactate [periplasm] ⇌ H+ [cytosol] + D-Lactate [cytosol]. D-lactate transport via proton symport (periplasm), encoded by WP_009368506.1.
- Ethanol [periplasm] ⇌ Ethanol [cytosol]. Ethanol reversible transport via diffusion (periplasm), spontaneous (no gene).
- ATP [cytosol] + CoA [cytosol] + H+ [periplasm] + Isobutyrate [periplasm] → AMP [cytosol] + H+ [cytosol] + Diphosphate [cytosol] + Isobutyryl-CoA [cytosol]. Fatty-acid--CoA ligase (isobutanoate transport via vectoral Co-A coupling), encoded by WP_029436003.1.
- ATP [cytosol] + CoA [cytosol] + Butyrate (n-C4:0) [periplasm] + H+ [periplasm] → AMP [cytosol] + Butanoyl-CoA [cytosol] + H+ [cytosol] + Diphosphate [cytosol]. Fatty-acid--CoA ligase (butanoate transport via vectoral Co-A coupling), encoded by WP_029436003.1.
- ATP [cytosol] + CoA [cytosol] + H+ [periplasm] + 3-Methylbutanoic acid [periplasm] → AMP [cytosol] + H+ [cytosol] + Diphosphate [cytosol] + Isovaleryl-CoA [cytosol]. Fatty-acid--CoA ligase (isovalerate transport via vectoral Co-A coupling), encoded by WP_029436003.1.
- ATP [cytosol] + Enterochelin [cytosol] + H2O [cytosol] → ADP [cytosol] + H+ [cytosol] + Phosphate [cytosol] + Enterochelin [periplasm]. Enterochelin transport2 via ABC system periplasm, encoded by WP_016361059.1.
- L-Fucose [periplasm] + H+ [periplasm] ⇌ L-Fucose [cytosol] + H+ [cytosol]. L-fucose transport via proton symport (periplasm), encoded by WP_029434605.1.
- Fumarate [periplasm] + 2 H+ [periplasm] → Fumarate [cytosol] + 2 H+ [cytosol]. Fumarate transport via proton symport (2 H) (periplasm), encoded by WP_029436979.1.
- ATP [cytosol] + H2O [cytosol] + Sn-Glycero-3-phosphocholine [periplasm] → ADP [cytosol] + Sn-Glycero-3-phosphocholine [cytosol] + H+ [cytosol] + Phosphate [cytosol]. Sn-glycerol-3-phosphocholine transport via ABC system (periplasm), encoded by ugpE and ugpB and WP_029436074.1 and WP_051643850.1.
- ATP [cytosol] + H2O [cytosol] + Sn-Glycero-3-phosphoethanolamine [periplasm] → ADP [cytosol] + Sn-Glycero-3-phosphoethanolamine [cytosol] + H+ [cytosol] + Phosphate [cytosol]. Sn-glycerol-3-phosphoethanolamine transport via ABC system (periplasm), encoded by ugpE and ugpB and WP_029436074.1 and WP_051643850.1.
- ATP [cytosol] + H2O [cytosol] + Glycerophosphoglycerol [periplasm] → ADP [cytosol] + Glycerophosphoglycerol [cytosol] + H+ [cytosol] + Phosphate [cytosol]. Sn-glycerol-3-phosphoglycerol transport via ABC system (periplasm), encoded by ugpE and ugpB and WP_029436074.1 and WP_051643850.1.
- D-Galacturonate [periplasm] + H+ [periplasm] ⇌ D-Galacturonate [cytosol] + H+ [cytosol]. D-galacturonate transport via proton symport, reversible (periplasm), encoded by WP_029434866.1.
- D-Gluconate [periplasm] + H+ [periplasm] ⇌ D-Gluconate [cytosol] + H+ [cytosol]. D-gluconate transport via proton symport, reversible (periplasm), encoded by WP_005027559.1 or WP_016361093.1.
- D-Glucuronate [periplasm] + H+ [periplasm] ⇌ D-Glucuronate [cytosol] + H+ [cytosol]. D-glucuronate transport via proton symport, reversible (periplasm), encoded by WP_029434866.1.
- ATP [cytosol] + H2O [cytosol] + L-Glutamine [periplasm] → ADP [cytosol] + L-Glutamine [cytosol] + H+ [cytosol] + Phosphate [cytosol]. L-glutamine transport via ABC system (periplasm) (EC 3.6.3.21), encoded by (WCP94_RS10685 and WP_005028213.1) or (WCP94_RS10680 and glnH and WCP94_RS07485) or (WCP94_RS04975 and glnH and WCP94_RS07485).
- L-Glutamate [periplasm] + H+ [periplasm] ⇌ L-Glutamate [cytosol] + H+ [cytosol]. L-glutamate transport via proton symport, reversible (periplasm), encoded by WP_016360843.1.
- ATP [cytosol] + H2O [cytosol] + Glycerol 3-phosphate [periplasm] → ADP [cytosol] + Glycerol 3-phosphate [cytosol] + H+ [cytosol] + Phosphate [cytosol]. Sn-Glycerol 3-phosphate transport via ABC system (periplasm) (EC 3.6.3.20), encoded by ugpE and ugpB and WP_029436074.1 and WP_051643850.1.
- Glycolate [periplasm] + H+ [periplasm] ⇌ Glycolate [cytosol] + H+ [cytosol]. Glycolate transport via proton symport, reversible (periplasm), encoded by WP_009368506.1.
- Glycerol [cytosol] ⇌ Glycerol [periplasm]. Glycerol transport via channel (periplasm), spontaneous (no gene).
- Guanine [periplasm] + H+ [periplasm] → Guanine [cytosol] + H+ [cytosol]. Guanine transport in via proton symport (periplasm), encoded by WP_005028773.1.
- H2O [periplasm] ⇌ H2O [cytosol]. H2O transport via diffusion (periplasm), spontaneous (no gene).
- Hydrogen sulfide [cytosol] → Hydrogen sulfide [periplasm]. H2s transport (periplasm), spontaneous (no gene).
- H2 [periplasm] ⇌ H2 [cytosol]. Hydrogen transport diffusion (periplasm), spontaneous (no gene).
- ATP [cytosol] + H2O [cytosol] + L-Histidine [periplasm] → ADP [cytosol] + H+ [cytosol] + L-Histidine [cytosol] + Phosphate [cytosol]. L-histidine transport via ABC system (periplasm) (EC 3.6.3.21), encoded by WCP94_RS10685 and WP_005028213.1.
- ATP [cytosol] + H2O [cytosol] + Potassium [periplasm] → ADP [cytosol] + Potassium [cytosol] + Phosphate [cytosol] + H+ [periplasm]. H+/K+ gastric/non-gastric P-ATPase and ABC ATPase (periplasm) (EC 3.6.3.12), encoded by WP_005030365.1 and kdpC and WP_009380020.1.
- L-Homoserine [cytosol] + H+ [periplasm] → H+ [cytosol] + L-Homoserine [periplasm]. L-homoserineserine efflux via proton symport, encoded by WCP94_RS07765.
- H+ [periplasm] + Hypoxanthine [periplasm] → H+ [cytosol] + Hypoxanthine [cytosol]. Hypoxanthine transport in via proton symport (periplasm), encoded by WP_005028773.1.
- ATP [cytosol] + H2O [cytosol] + L-Isoleucine [periplasm] → ADP [cytosol] + H+ [cytosol] + L-Isoleucine [cytosol] + Phosphate [cytosol]. L-isoleucine transport via ABC system (periplasm), encoded by (WCP94_RS08200 and WCP94_RS08215 and WP_029436088.1 and WP_029436089.1 and WP_029436090.1) or (WCP94_RS08215 and WCP94_RS08505 and WP_029436088.1 and WP_029436089.1 and WP_029436090.1) or (WCP94_RS08215 and WCP94_RS08505 and WP_029436089.1 and WP_029436090.1 and WP_029436741.1).
- ATP [cytosol] + H2O [cytosol] + KDO(2)-lipid IV(A) [cytosol] → ADP [cytosol] + H+ [cytosol] + Phosphate [cytosol] + KDO(2)-lipid IV(A) [periplasm]. KDO(2)-lipid IV A transport via ABC system (periplasm), encoded by WP_029436451.1.
- ATP [cytosol] + H2O [cytosol] + L-Leucine [periplasm] → ADP [cytosol] + H+ [cytosol] + L-Leucine [cytosol] + Phosphate [cytosol]. L-leucine transport via ABC system (periplasm), encoded by (WCP94_RS08215 and WCP94_RS08505 and WP_029436089.1 and WP_029436090.1) or (WCP94_RS08200 and WCP94_RS08215 and WP_029436088.1 and WP_029436089.1 and WP_029436090.1) or (WCP94_RS08200 and WCP94_RS08215 and WP_029436089.1 and WP_029436090.1 and WP_029436741.1) or (WCP94_RS08215 and WCP94_RS08505 and WP_029436088.1 and WP_029436089.1 and WP_029436090.1) or (WCP94_RS08215 and WCP94_RS08505 and WP_029436089.1 and WP_029436090.1 and WP_029436741.1).
- H+ [periplasm] + L-Lactate [periplasm] ⇌ H+ [cytosol] + L-Lactate [cytosol]. L-lactate reversible transport via proton symport (periplasm), encoded by WP_009368506.1.
- 2 H+ [periplasm] + D-Malate [periplasm] → 2 H+ [cytosol] + D-Malate [cytosol]. D-Malate transport via proton symport (2 H) (periplasm), encoded by WP_029436979.1.
- 2 H+ [periplasm] + L-Malate [periplasm] → 2 H+ [cytosol] + L-Malate [cytosol]. Malate transport via proton symport (2 H) (periplasm), encoded by WP_029436979.1.
- Melibiose [cytosol] + H+ [periplasm] → H+ [cytosol] + Melibiose [periplasm]. Melibiose transport in via antiport (periplasm), encoded by WP_029435088.1.
- Methanol [periplasm] ⇌ Methanol [cytosol]. Methanol reversible transport via diffusion (periplasm), spontaneous (no gene).
- ATP [cytosol] + H2O [cytosol] + Methanesulfonate [periplasm] → ADP [cytosol] + H+ [cytosol] + Methanesulfonate [cytosol] + Phosphate [cytosol]. Methanesulfonate transport via ABC system (periplasm), encoded by (WCP94_RS03220 and WP_005024825.1 and WP_029434474.1) or (WP_005027632.1 and WP_029436162.1 and WP_029436365.1) or (WP_029436306.1 and WP_029436307.1 and WP_034506625.1).
- Nitrogen [periplasm] ⇌ Nitrogen [cytosol]. Nitrogen exchange, diffusion (periplasm), no gene assigned.
- ATP [cytosol] + H2O [cytosol] + Nitrate [periplasm] → ADP [cytosol] + H+ [cytosol] + Nitrate [cytosol] + Phosphate [cytosol]. Nitrate transport via ABC system (periplasm) (EC 3.6.3.26), encoded by WCP94_RS16200 and WP_029434595.1 and WP_029434596.1.
- 2 H+ [periplasm] + Oxaloacetate [periplasm] → 2 H+ [cytosol] + Oxaloacetate [cytosol]. Oxaloacetate transport via proton symport 2 H  periplasm, encoded by WCP94_RS07765 or WP_029436979.1.
- 2 H+ [periplasm] + Orotate [periplasm] → 2 H+ [cytosol] + Orotate [cytosol]. Orotate transport via proton symport (2 H) (periplasm), encoded by WP_029436979.1.
- Formate [cytosol] + Oxalate [periplasm] ⇌ Oxalate [cytosol] + Formate [periplasm]. Oxalate:Formate antiporter (periplasm), no gene assigned.
- ATP [cytosol] + H2O [cytosol] + 1,2-didodecanoyl-sn-glycerol 3-phosphate [cytosol] → ADP [cytosol] + H+ [cytosol] + Phosphate [cytosol] + 1,2-didodecanoyl-sn-glycerol 3-phosphate [periplasm]. Phosphatidate transport via ABC system (n-C12:0, periplasm), encoded by WP_029436451.1.
- ATP [cytosol] + H2O [cytosol] + 1,2-ditetradecanoyl-sn-glycerol 3-phosphate [cytosol] → ADP [cytosol] + H+ [cytosol] + Phosphate [cytosol] + 1,2-ditetradecanoyl-sn-glycerol 3-phosphate [periplasm]. Phosphatidate transport via ABC system (n-C14:0, periplasm), encoded by WP_029436451.1.
- ATP [cytosol] + H2O [cytosol] + 1,2-ditetradec-7-enoyl-sn-glycerol 3-phosphate [cytosol] → ADP [cytosol] + H+ [cytosol] + Phosphate [cytosol] + 1,2-ditetradec-7-enoyl-sn-glycerol 3-phosphate [periplasm]. Phosphatidate transport via ABC system (n-C14:1, periplasm), encoded by WP_029436451.1.
- ATP [cytosol] + H2O [cytosol] + 1,2-dihexadecanoyl-sn-glycerol 3-phosphate [cytosol] → ADP [cytosol] + H+ [cytosol] + Phosphate [cytosol] + 1,2-dihexadecanoyl-sn-glycerol 3-phosphate [periplasm]. Phosphatidate transport via ABC system (n-C16:0, periplasm), encoded by WP_029436451.1.
- ATP [cytosol] + H2O [cytosol] + 1,2-dihexadec-9-enoyl-sn-glycerol 3-phosphate [cytosol] → ADP [cytosol] + H+ [cytosol] + Phosphate [cytosol] + 1,2-dihexadec-9-enoyl-sn-glycerol 3-phosphate [periplasm]. Phosphatidate transport via ABC system (n-C16:1, periplasm), encoded by WP_029436451.1.
- ATP [cytosol] + H2O [cytosol] + 1,2-dioctadecanoyl-sn-glycerol 3-phosphate [cytosol] → ADP [cytosol] + H+ [cytosol] + Phosphate [cytosol] + 1,2-dioctadecanoyl-sn-glycerol 3-phosphate [periplasm]. Phosphatidate transport via ABC system (n-C18:0, periplasm), encoded by WP_029436451.1.
- ATP [cytosol] + H2O [cytosol] + 1,2-dioctadec-11-enoyl-sn-glycerol 3-phosphate [cytosol] → ADP [cytosol] + H+ [cytosol] + Phosphate [cytosol] + 1,2-dioctadec-11-enoyl-sn-glycerol 3-phosphate [periplasm]. Phosphatidate transport via ABC system (n-C18:1, periplasm), encoded by WP_029436451.1.
- ATP [cytosol] + H2O [cytosol] + Phosphatidylethanolamine (didodecanoyl, n-C12:0) [cytosol] → ADP [cytosol] + H+ [cytosol] + Phosphate [cytosol] + Phosphatidylethanolamine (didodecanoyl, n-C12:0) [periplasm]. Phosphatidylethanolamine transport via ABC system (n-C12:0, periplasm), encoded by WP_016361059.1 or WP_029436451.1.
- ATP [cytosol] + H2O [cytosol] + Phosphatidylethanolamine (ditetradecanoyl, n-C14:0) [cytosol] → ADP [cytosol] + H+ [cytosol] + Phosphate [cytosol] + Phosphatidylethanolamine (ditetradecanoyl, n-C14:0) [periplasm]. Phosphatidylethanolamine transport via ABC system (n-C14:0, periplasm), encoded by WP_029436451.1.
- ATP [cytosol] + H2O [cytosol] + Phosphatidylethanolamine (ditetradec-7-enoyl, n-C14:1) [cytosol] → ADP [cytosol] + H+ [cytosol] + Phosphate [cytosol] + Phosphatidylethanolamine (ditetradec-7-enoyl, n-C14:1) [periplasm]. Phosphatidylethanolamine transport via ABC system (n-C14:1, periplasm), encoded by WP_029436451.1.
- ATP [cytosol] + H2O [cytosol] + Phosphatidylethanolamine (dihexadecanoyl, n-C16:0) [cytosol] → ADP [cytosol] + H+ [cytosol] + Phosphate [cytosol] + Phosphatidylethanolamine (dihexadecanoyl, n-C16:0) [periplasm]. Phosphatidylethanolamine transport via ABC system (n-C16:0, periplasm), encoded by WP_016361059.1 or WP_029436451.1.
- ATP [cytosol] + H2O [cytosol] + Phosphatidylethanolamine (dihexadec-9enoyl, n-C16:1) [cytosol] → ADP [cytosol] + H+ [cytosol] + Phosphate [cytosol] + Phosphatidylethanolamine (dihexadec-9enoyl, n-C16:1) [periplasm]. Phosphatidylethanolamine transport via ABC system (n-C16:1, periplasm), encoded by WP_016361059.1 or WP_029436451.1.
- ATP [cytosol] + H2O [cytosol] + Phosphatidylethanolamine (dioctadecanoyl, n-C18:0) [cytosol] → ADP [cytosol] + H+ [cytosol] + Phosphate [cytosol] + Phosphatidylethanolamine (dioctadecanoyl, n-C18:0) [periplasm]. Phosphatidylethanolamine transport via ABC system (n-C18:0, periplasm), encoded by WP_016361059.1 or WP_029436451.1.
- ATP [cytosol] + H2O [cytosol] + Phosphatidylethanolamine (dioctadec-11-enoyl, n-C18:1) [cytosol] → ADP [cytosol] + H+ [cytosol] + Phosphate [cytosol] + Phosphatidylethanolamine (dioctadec-11-enoyl, n-C18:1) [periplasm]. Phosphatidylethanolamine transport via ABC system (n-C18:1, periplasm), encoded by WP_016361059.1 or WP_029436451.1.
- ATP [cytosol] + H2O [cytosol] + Phosphatidylglycerol (didodecanoyl, n-C12:0) [cytosol] → ADP [cytosol] + H+ [cytosol] + Phosphate [cytosol] + Phosphatidylglycerol (didodecanoyl, n-C12:0) [periplasm]. Phosphatidylglycerol transport via ABC system (n-C12:0, periplasm), encoded by WP_029436451.1.
- ATP [cytosol] + H2O [cytosol] + Phosphatidylglycerol (ditetradecanoyl, n-C14:0) [cytosol] → ADP [cytosol] + H+ [cytosol] + Phosphate [cytosol] + Phosphatidylglycerol (ditetradecanoyl, n-C14:0) [periplasm]. Phosphatidylglycerol transport via ABC system (n-C14:0, periplasm), encoded by WP_029436451.1.
- ATP [cytosol] + H2O [cytosol] + Phosphatidylglycerol (ditetradec-7-enoyl, n-C14:1) [cytosol] → ADP [cytosol] + H+ [cytosol] + Phosphate [cytosol] + Phosphatidylglycerol (ditetradec-7-enoyl, n-C14:1) [periplasm]. Phosphatidylglycerol transport via ABC system (n-C14:1, periplasm), encoded by WP_029436451.1.
- ATP [cytosol] + H2O [cytosol] + Phosphatidylglycerol (dihexadecanoyl, n-C16:0) [cytosol] → ADP [cytosol] + H+ [cytosol] + Phosphate [cytosol] + Phosphatidylglycerol (dihexadecanoyl, n-C16:0) [periplasm]. Phosphatidylglycerol transport via ABC system (n-C16:0, periplasm), encoded by WP_029436451.1.
- ATP [cytosol] + H2O [cytosol] + Phosphatidylglycerol (dihexadec-9-enoyl, n-C16:1) [cytosol] → ADP [cytosol] + H+ [cytosol] + Phosphate [cytosol] + Phosphatidylglycerol (dihexadec-9-enoyl, n-C16:1) [periplasm]. Phosphatidylglycerol transport via ABC system (n-C16:1, periplasm), encoded by WP_029436451.1.
- ATP [cytosol] + H2O [cytosol] + Phosphatidylglycerol (dioctadecanoyl, n-C18:0) [cytosol] → ADP [cytosol] + H+ [cytosol] + Phosphate [cytosol] + Phosphatidylglycerol (dioctadecanoyl, n-C18:0) [periplasm]. Phosphatidylglycerol transport via ABC system (n-C18:0, periplasm), encoded by WP_029436451.1.
- ATP [cytosol] + H2O [cytosol] + Phosphatidylglycerol (dioctadec-11-enoyl, n-C18:1) [cytosol] → ADP [cytosol] + H+ [cytosol] + Phosphate [cytosol] + Phosphatidylglycerol (dioctadec-11-enoyl, n-C18:1) [periplasm]. Phosphatidylglycerol transport via ABC system (n-C18:1, periplasm), encoded by WP_029436451.1.
- ATP [cytosol] + H2O [cytosol] + Phosphatidylglycerophosphate (didodecanoyl, n-C12:0) [cytosol] → ADP [cytosol] + H+ [cytosol] + Phosphate [cytosol] + Phosphatidylglycerophosphate (didodecanoyl, n-C12:0) [periplasm]. Phosphatidylglycerophosphate transport via ABC system (n-C12:0, periplasm), encoded by WP_016361059.1 or WP_029436451.1.
- ATP [cytosol] + H2O [cytosol] + Phosphatidylglycerophosphate (ditetradecanoyl, n-C14:0) [cytosol] → ADP [cytosol] + H+ [cytosol] + Phosphate [cytosol] + Phosphatidylglycerophosphate (ditetradecanoyl, n-C14:0) [periplasm]. Phosphatidylglycerophosphate transport via ABC system (n-C14:0, periplasm), encoded by WP_029436451.1.
- ATP [cytosol] + H2O [cytosol] + Phosphatidylglycerophosphate (ditetradec-7-enoyl, n-C14:1) [cytosol] → ADP [cytosol] + H+ [cytosol] + Phosphate [cytosol] + Phosphatidylglycerophosphate (ditetradec-7-enoyl, n-C14:1) [periplasm]. Phosphatidylglycerophosphate transport via ABC system (n-C14:1, periplasm), encoded by WP_029436451.1.
- ATP [cytosol] + H2O [cytosol] + Phosphatidylglycerophosphate (dihexadecanoyl, n-C16:0) [cytosol] → ADP [cytosol] + H+ [cytosol] + Phosphate [cytosol] + Phosphatidylglycerophosphate (dihexadecanoyl, n-C16:0) [periplasm]. Phosphatidylglycerophosphate transport via ABC system (n-C16:0, periplasm), encoded by WP_016361059.1 or WP_029436451.1.
- ATP [cytosol] + H2O [cytosol] + Phosphatidylglycerophosphate (dihexadec-9-enoyl, n-C16:1) [cytosol] → ADP [cytosol] + H+ [cytosol] + Phosphate [cytosol] + Phosphatidylglycerophosphate (dihexadec-9-enoyl, n-C16:1) [periplasm]. Phosphatidylglycerophosphate transport via ABC system (n-C16:1, periplasm), encoded by WP_016361059.1 or WP_029436451.1.
- ATP [cytosol] + H2O [cytosol] + Phosphatidylglycerophosphate (dioctadecanoyl, n-C18:0) [cytosol] → ADP [cytosol] + H+ [cytosol] + Phosphate [cytosol] + Phosphatidylglycerophosphate (dioctadecanoyl, n-C18:0) [periplasm]. Phosphatidylglycerophosphate transport via ABC system (n-C18:0, periplasm), encoded by WP_016361059.1 or WP_029436451.1.
- ATP [cytosol] + H2O [cytosol] + Phosphatidylglycerophosphate (dioctadec-11-enoyl, n-C18:1) [cytosol] → ADP [cytosol] + H+ [cytosol] + Phosphate [cytosol] + Phosphatidylglycerophosphate (dioctadec-11-enoyl, n-C18:1) [periplasm]. Phosphatidylglycerophosphate transport via ABC system (n-C18:1, periplasm), encoded by WP_016361059.1 or WP_029436451.1.
- ATP [cytosol] + H2O [cytosol] + Protoheme [cytosol] → ADP [cytosol] + H+ [cytosol] + Phosphate [cytosol] + Protoheme [periplasm]. Protoheme transport via ABC system (periplasm) (EC 3.6.3.41), encoded by (yajC and WP_005025606.1 and WP_005027889.1) or (WP_029436363.1 and WP_029436364.1 and WP_029436365.1).
- Sodium [periplasm] + (R)-Pantothenate [periplasm] → Sodium [cytosol] + (R)-Pantothenate [cytosol]. Pantothenate sodium symporter (periplasm), encoded by WP_029436267.1.
- H2O [cytosol] + Diphosphate [cytosol] → 2 Phosphate [cytosol] + H+ [periplasm]. Inorganic diphosphatase (one proton translocation) (periplasm) (EC 3.6.1.1), encoded by WCP94_RS13610.
- Sodium [periplasm] + Propionate (n-C3:0) [periplasm] → Sodium [cytosol] + Propionate (n-C3:0) [cytosol]. Na+/Propionate symporter (periplasm), encoded by WP_005030148.1.
- ATP [cytosol] + H2O [cytosol] + L-Prolinylglycine [periplasm] → ADP [cytosol] + H+ [cytosol] + Phosphate [cytosol] + L-Prolinylglycine [cytosol]. L-Prolinylglycine (Pro-Gly) transport via ABC system (periplasm), encoded by WCP94_RS14920 and WP_029434372.1 and WP_029434374.1 and WP_029434375.1 and WP_029437064.1.
- Sodium [periplasm] + L-Proline [periplasm] → Sodium [cytosol] + L-Proline [cytosol]. Na+/Proline-L symporter (periplasm), encoded by WP_005030148.1.
- ATP [cytosol] + H2O [cytosol] + Putrescine [periplasm] → ADP [cytosol] + H+ [cytosol] + Phosphate [cytosol] + Putrescine [cytosol]. Putrescine transport via ABC system (periplasm) (EC 3.6.3.31), encoded by WP_005027979.1 and WP_005027980.1 and WP_005027981.1 and WP_029436774.1.
- Ornithine [cytosol] + Putrescine [periplasm] ⇌ Putrescine [cytosol] + Ornithine [periplasm]. Putrescine/ornithine antiporter (periplasm), no gene assigned.
- Ornithine [cytosol] + L-Arginine [periplasm] ⇌ L-Arginine [cytosol] + Ornithine [periplasm]. Arginine/ornithine antiporter (periplasm), encoded by WP_016360815.1.
- L-Arginine [cytosol] + H+ [periplasm] → H+ [cytosol] + L-Arginine [periplasm]. L-arginine transport out via proton antiport (cytoplasm to periplasm), encoded by WP_029437056.1.
- ATP [cytosol] + H2O [cytosol] + L-Arginine [periplasm] → ADP [cytosol] + L-Arginine [cytosol] + H+ [cytosol] + Phosphate [cytosol]. L-arginine transport via ABC system (periplasm) (EC 3.6.3.21), encoded by WCP94_RS10685 and WP_005028213.1.
- H+ [periplasm] + Putrescine [periplasm] → H+ [cytosol] + Putrescine [cytosol]. Putrescine transport in via proton symport, encoded by WP_029436876.1.
- ATP [cytosol] + H2O [cytosol] + Salmochelin-S4 [cytosol] → ADP [cytosol] + H+ [cytosol] + Phosphate [cytosol] + Salmochelin-S4 [periplasm]. Salmochelin S4 transport via ABC system periplasm, encoded by WP_016361059.1.
- H+ [periplasm] + Shikimate [periplasm] → H+ [cytosol] + Shikimate [cytosol]. Shikimate transport in via proton symport (periplasm), encoded by WCP94_RS02445 or WP_005027829.1.
- H+ [periplasm] + L-Tryptophan [periplasm] ⇌ H+ [cytosol] + L-Tryptophan [cytosol]. L-tryptophan reversible transport via proton symport (periplasm), encoded by WP_034505459.1.
- Urea [periplasm] ⇌ Urea [cytosol]. Urea transport via facilitate diffusion (periplasm), encoded by WP_005027157.1.
- ATP [cytosol] + H2O [cytosol] + L-Valine [periplasm] → ADP [cytosol] + H+ [cytosol] + Phosphate [cytosol] + L-Valine [cytosol]. L-valine transport via ABC system (periplasm), encoded by (WCP94_RS08200 and WCP94_RS08215 and WP_029436088.1 and WP_029436089.1 and WP_029436090.1) or (WCP94_RS08215 and WCP94_RS08505 and WP_029436088.1 and WP_029436089.1 and WP_029436090.1) or (WCP94_RS08215 and WCP94_RS08505 and WP_029436089.1 and WP_029436090.1 and WP_029436741.1).
- H+ [periplasm] + Xanthine [periplasm] → H+ [cytosol] + Xanthine [cytosol]. Xanthine transport in via proton symport (periplasm), encoded by WCP94_RS03145.
- Xanthine [periplasm] ⇌ Xanthine [cytosol]. Xanthine reversible transport (periplasm), no gene assigned.
- ATP [cytosol] + H2O [cytosol] + L-Cysteine [periplasm] → ADP [cytosol] + L-Cysteine [cytosol] + H+ [cytosol] + Phosphate [cytosol]. L-cysteine uptake via ABC system (periplasm) (EC 3.6.3.21), encoded by WCP94_RS10685 and WP_005028213.1 and WCP94_RS06940.
- L-Cysteine [cytosol] → L-Cysteine [periplasm]. L-cysteine export via facilitated transport, encoded by WP_009733498.1 or WP_029436875.1 or WP_029436904.1.
- H+ [periplasm] + D Arabinose [periplasm] → H+ [cytosol] + D Arabinose [cytosol]. D-arabinose transport via proton symport (periplasm), no gene assigned.
- H+ [periplasm] + D Arabinose [cytosol] → H+ [cytosol] + D Arabinose [periplasm]. D-arabinose transport via proton antiport (periplasm), encoded by WP_029435088.1.
- ATP [cytosol] + Reduced glutathione [cytosol] + H2O [cytosol] → ADP [cytosol] + H+ [cytosol] + Phosphate [cytosol] + Reduced glutathione [periplasm]. Glutathione export via ABC system (cytoplasm to periplasm), no gene assigned.
- ATP [cytosol] + H2O [cytosol] + Reduced glutathione [periplasm] → ADP [cytosol] + Reduced glutathione [cytosol] + H+ [cytosol] + Phosphate [cytosol]. Reduced glutathione via ABC system (periplasm), encoded by gsiC and WP_029435057.1 and WP_029435058.1 and WP_029435059.1.
- H+ [cytosol] + Indole [cytosol] → H+ [periplasm] + Indole [periplasm]. Indole transport via proton symport, irreversible (periplasm), encoded by WP_029437060.1 or (WP_005025233.1 and WP_029437060.1) or (WP_005025233.1 and WP_016360965.1 and WP_029437060.1).
- H+ [periplasm] + Indole [periplasm] ⇌ H+ [cytosol] + Indole [cytosol]. Indole transport via proton symport, reversible (periplasm), encoded by WP_034505459.1.
- Lactose [cytosol] + H+ [periplasm] → H+ [cytosol] + Lactose [periplasm]. Lactose transport via proton aniport (periplasm), encoded by WP_029435088.1.
- H+ [periplasm] + Lactose [periplasm] ⇌ H+ [cytosol] + Lactose [cytosol]. Lactose transport via proton symport (periplasm), no gene assigned.
- ATP [cytosol] + H2O [cytosol] + L-Lysine [periplasm] → ADP [cytosol] + H+ [cytosol] + L-Lysine [cytosol] + Phosphate [cytosol]. L-lysine transport via ABC system (periplasm) (EC 3.6.3.21), encoded by WCP94_RS10685 and WP_005028213.1.
- L-Lysine [cytosol] + H+ [periplasm] → H+ [cytosol] + L-Lysine [periplasm]. L-lysine transport out via proton antiport (cytoplasm to periplasm), encoded by WP_005026775.1 or WP_029437056.1.
- ATP [cytosol] + H2O [cytosol] + Spermidine [periplasm] → ADP [cytosol] + H+ [cytosol] + Phosphate [cytosol] + Spermidine [cytosol]. Spermidine transport via ABC system (periplasm) (EC 3.6.3.31), encoded by WP_005027979.1 and WP_005027980.1 and WP_005027981.1 and WP_029436774.1.
- Spermidine [cytosol] + H+ [periplasm] → H+ [cytosol] + Spermidine [periplasm]. Spermidine transport out via proton antiport (periplasm), encoded by WP_005028266.1 and WP_005028267.1.
- 2 H+ [periplasm] + Succinate [periplasm] → 2 H+ [cytosol] + Succinate [cytosol]. Succinate transport via proton symport (2 H) (periplasm), encoded by WP_029436979.1.
- Succinate [cytosol] + H+ [periplasm] → H+ [cytosol] + Succinate [periplasm]. Succinate transport out via proton antiport (periplasm), no gene assigned.
- ATP [cytosol] + H2O [cytosol] + L-Threonine [periplasm] → ADP [cytosol] + H+ [cytosol] + Phosphate [cytosol] + L-Threonine [cytosol]. L-threonine transport via ABC system (periplasm), encoded by (WCP94_RS08200 and WCP94_RS08215 and WP_029436088.1 and WP_029436089.1 and WP_029436090.1) or (WCP94_RS08215 and WCP94_RS08505 and WP_029436088.1 and WP_029436089.1 and WP_029436090.1) or (WCP94_RS08215 and WCP94_RS08505 and WP_029436089.1 and WP_029436090.1 and WP_029436741.1).
- L-Threonine [cytosol] + H+ [periplasm] → H+ [cytosol] + L-Threonine [periplasm]. L-threonine efflux transport via proton antiport (periplasm), encoded by WCP94_RS07765.

Subsystem: Transport, Inner Membrane